One subsystem of Model Exported from COBRA Toolbox (emilpaulitz/PCM), a genome-scale metabolic model of an organism or community that the file does not name: 12 reactions and 7 genes.

1. CDP-ME_kinase, EC 2.7.1.148
   Adenosine 5-triphosphate + 4-Cytidine_5-diphospho-2-C-methyl-D-erythritol + 0.487235 prot_G00462 -> Adenosine 5-diphosphate + H+, proton + 2-Phospho-4-cytidine_5-diphospho-2-C-methyl-D-erythritol  (chloroplast)
   Genes: ATIshikawa_2G26360
   Rhea 18437, 18438; KEGG R05634; MetaNetX MNXR153163

2. 1-deoxy-D-xylulose-5-phosphate_isomeroreductase (reversible), EC 1.1.1.267
   NADPH + H+, proton + 1-Deoxy-D-xylulose_5-phosphate + 2.72784 prot_G01470 -> NADP+ + 2-C-Methyl-D-erythritol_4-phosphate  (chloroplast)
   Genes: ATIshikawa_5G61150
   Rhea 13717, 13718; KEGG R05688; MetaNetX MNXR153413

3. 1-deoxy-D-xylulose-5-phosphate_isomeroreductase, EC 1.1.1.267
   NADP+ + 2-C-Methyl-D-erythritol_4-phosphate + 2.72784 prot_G01470 -> NADPH + H+, proton + 1-Deoxy-D-xylulose_5-phosphate  (chloroplast)
   Genes: ATIshikawa_5G61150
   Rhea 13717, 13718; KEGG R05688; MetaNetX MNXR153413

4. 1-deoxy-D-xylulose-5-phosphate_synthase, EC 2.2.1.7
   Pyruvate + H+, proton + Glyceraldehyde 3-phosphate + 31.5954 prot_G00844 -> 1-Deoxy-D-xylulose_5-phosphate + CO2, carbon dioxide  (chloroplast)
   Genes: ATIshikawa_3G30700
   Rhea 12605, 12606; KEGG R05636; MetaNetX MNXR153417

5. 1-deoxy-D-xylulose-5-phosphate_synthase, EC 2.2.1.7
   Pyruvate + H+, proton + Glyceraldehyde 3-phosphate + 33.4764 prot_G00948 -> 1-Deoxy-D-xylulose_5-phosphate + CO2, carbon dioxide  (chloroplast)
   Genes: ATIshikawa_4G23060
   Rhea 12605, 12606; KEGG R05636; MetaNetX MNXR153417

6. 2-C-methyl-D-erythritol 4-phosphate cytidylyltransferase, EC 2.7.7.60
   H+, proton + 2-C-Methyl-D-erythritol_4-phosphate + Cytidine triphosphate + 0.44695 prot_standard -> Diphosphate, Pyrophosphate + 4-Cytidine_5-diphospho-2-C-methyl-D-erythritol  (chloroplast)
   Rhea 13429, 13430; KEGG R05633; MetaNetX MNXR153215

7. 2-C-methyl-D-erythritol_4-phosphate_cytidylyltransferase (reversible), EC 2.7.7.60
   Diphosphate, Pyrophosphate + 4-Cytidine_5-diphospho-2-C-methyl-D-erythritol + 0.44695 prot_standard -> H+, proton + 2-C-Methyl-D-erythritol_4-phosphate + Cytidine triphosphate  (chloroplast)
   Rhea 13429, 13430; KEGG R05633; MetaNetX MNXR153215

8. 2-Phospho-4-(cytidine 5'-diphospho)-2-C-methyl-D-erythritol CMP-lyase (cyclizing), EC 4.6.1.12
   2-Phospho-4-cytidine_5-diphospho-2-C-methyl-D-erythritol + 2.293 prot_G00299 -> 2-C-Methyl-D-erythritol 2 4-cyclodiphosphate + Cytidine 5-monophosphate  (chloroplast)
   Genes: ATIshikawa_1G56950
   Rhea 23864, 23865; KEGG R05637; MetaNetX MNXR188381

9. isopentenyl-diphosphate Delta3-Delta2-isomerase, EC 5.3.3.2
   [PR0101] Isopentenyl_diphosphate + 0.000255203 prot_G00772 -> Dimethylallyl_diphosphate  (chloroplast)
   Genes: ATIshikawa_3G11830
   Rhea 23284, 23285; KEGG R01123; MetaNetX MNXR100796

10. isopentenyl-diphosphate Delta3-Delta2-isomerase (reversible), EC 5.3.3.2
   Dimethylallyl_diphosphate + 0.000255203 prot_G00772 -> [PR0101] Isopentenyl_diphosphate  (chloroplast)
   Genes: ATIshikawa_3G11830
   Rhea 23284, 23285; KEGG R01123; MetaNetX MNXR100796

11. isopentenyl-diphosphate Delta3-Delta2-isomerase, EC 5.3.3.2
   [PR0101] Isopentenyl_diphosphate + 0.000257832 prot_G01532 -> Dimethylallyl_diphosphate  (chloroplast)
   Genes: ATIshikawa_5G24070
   Rhea 23284, 23285; KEGG R01123; MetaNetX MNXR100796

12. isopentenyl-diphosphate Delta3-Delta2-isomerase (reversible), EC 5.3.3.2
   Dimethylallyl_diphosphate + 0.000257832 prot_G01532 -> [PR0101] Isopentenyl_diphosphate  (chloroplast)
   Genes: ATIshikawa_5G24070
   Rhea 23284, 23285; KEGG R01123; MetaNetX MNXR100796

Genes: ATIshikawa_2G26360, ATIshikawa_5G61150, ATIshikawa_3G30700, ATIshikawa_4G23060, ATIshikawa_3G11830, ATIshikawa_5G24070, ATIshikawa_1G56950

Subsystem: MetaCyc:methylerythritol phosphate pathway I